AGORA2 Cutibacterium acnes HL043PA2: Vitamin B2 metabolism
Organism: Cutibacterium acnes HL043PA2
13 reactions and 13 genes.

1. 3,4-Dihydroxy-2-butanone-4-phosphate synthase, EC 4.1.99.12
   D-ribulose 5-phosphate(2-) → 3,4-dihydroxy-2-butanone 4-phosphate + Formate + proton  (cytosol)
   Genes: 765073.3.632_6.peg

2. riboflavin synthase, EC 2.5.1.9
   4-(1-D-Ribitylamino)-5-aminouracil + 3,4-dihydroxy-2-butanone 4-phosphate → 6,7-Dimethyl-8-(1-D-ribityl)lumazine + 2 Water + hydrogenphosphate  (cytosol)
   Genes: 765073.3.633_8.peg

3. riboflavin synthase, EC 2.5.1.9
   2 6,7-Dimethyl-8-(1-D-ribityl)lumazine → 4-(1-D-Ribitylamino)-5-aminouracil + Riboflavin  (cytosol)
   Genes: 765073.3.631_10.peg

4. Riboflavin Kinase, EC 2.7.1.26
   ATP + Riboflavin → ADP + FMN + proton  (cytosol)
   Genes: 765073.3.2136_17_19.peg

5. FMN Adenylyltransferase, EC 2.7.7.2
   ATP + FMN + proton → Flavin adenine dinucleotide oxidized + Diphosphate  (cytosol)
   Genes: 765073.3.2136_17_19.peg

6. diaminohydroxyphosphoribosylaminopryrimidine deaminase (25drapp), EC 3.5.4.26
   2,5-Diamino-6-(ribosylamino)-4-(3H)-pyrimidinone 5-phosphate + Water + proton → 5-Amino-6-(5-phosphoribosylamino)uracil + Ammonium  (cytosol)
   Genes: 765073.3.630_2_5.peg

7. 5-amino-6-(5-phosphoribosylamino)uracil reductase, EC 1.1.1.193
   5-Amino-6-(5-phosphoribosylamino)uracil + proton + Nicotinamide adenine dinucleotide phosphate - reduced → 5-Amino-6-(5-phosphoribitylamino)uracil + Nicotinamide adenine dinucleotide phosphate  (cytosol)
   Genes: 765073.3.630_2_5.peg

8. pyrimidine phosphatase, EC 3.1.3.-
   5-Amino-6-(5-phosphoribitylamino)uracil + Water → 4-(1-D-Ribitylamino)-5-aminouracil + hydrogenphosphate  (cytosol)

9. Ferroxidase, EC 1.16.3.1
   4 Fe2+ + 4 proton + O2 → 4 Fe3+ + 2 Water  (cytosol)
   Genes: HMPREF9571_RS07310

10. GTP cyclohydrolase II, EC 3.5.4.25
   GTP + 3 Water → 2,5-Diamino-6-hydroxy-4-(5-phosphoribosylamino)-pyrimidine + Formate + 2 proton + Diphosphate  (cytosol)
   Genes: 765073.3.632_6.peg

11. diaminohydroxyphosphoribosylaminopyrimidine deaminase, EC 3.5.4.26
   2,5-Diamino-6-hydroxy-4-(5-phosphoribosylamino)-pyrimidine + Water + proton → 5-Amino-6-(5-phosphoribosylamino)uracil + Ammonium  (cytosol)
   Genes: (WP_032500438.1 or HMPREF9571_RS08650) and HMPREF9571_RS08650

12. GTP diphosphokinase, EC 2.7.6.5
   ATP + GTP → AMP + Guanosine 3-diphosphate 5-triphosphate + proton  (cytosol)
   Genes: HMPREF9571_RS05090 or WP_002534567.1

13. 5-Nucleotidase (dTMP), EC 3.1.3.35, 3.1.3.5, 3.1.3.89
   Water + NMN → hydrogenphosphate + N-Ribosylnicotinamide  (cytosol)
   Genes: HMPREF9571_RS07495 or HMPREF9571_RS07490 or HMPREF9571_RS07485